One subsystem of Lreu_ca (Lactobacillus_reuteri_MM41A_GEM), a genome-scale metabolic model of Limosilactobacillus reuteri: 3 reactions and 3 genes.
The model file names no subsystems; reactions are grouped by the subsystem or pathway that their identifiers have in BiGG, VMH, KEGG or MetaCyc, so a group may be only a fragment of its pathway.

- AMP + Inorganic triphosphate ⇌ ADP + Diphosphate in the cytosol. Adenylate kinase (Inorganic triphosphate) (EC 2.7.4.3), encoded by G_MBLCLPDI_01614.
- CMP + H+ + H2O → Ammonium + UMP in the cytosol. CMP deaminase (EC 3.5.4.12), encoded by G_MBLCLPDI_00726.
- ATP + Ammonium + UTP → ADP + CTP + 2 H+ + Phosphate in the cytosol. CTP synthase  NH3 (EC 6.3.4.2), encoded by G_MBLCLPDI_00248.

Genes: G_MBLCLPDI_01614, G_MBLCLPDI_00726, G_MBLCLPDI_00248

Subsystem: Nucleotide Metabolism